Cardiolipin Biosynthesis CL(16:0/18:0/18:0/18:1(9Z)) (SMP0083554, PW084572)

Organism: Caenorhabditis elegans
Category: Metabolic

Description:
Cardiolipin (CL) is an important component of the inner mitochondrial membrane where it constitutes about 20% of the total lipid composition. It is essential for the optimal function of numerous enzymes that are involved in mitochondrial energy metabolism (Wikipedia). Cardiolipin biosynthesis occurs mainly in the mitochondria, but there also exists an alternative synthesis route for CDP-diacylglycerol that takes place in the endoplasmic reticulum. This second route may supplement this pathway. All membrane-localized enzymes are coloured dark green in the image. First, dihydroxyacetone phosphate (or glycerone phosphate) from glycolysis is used by the cytosolic enzyme glycerol-3-phosphate dehydrogenase [NAD(+)] to synthesize sn-glycerol 3-phosphate. Second, the mitochondrial outer membrane enzyme glycerol-3-phosphate acyltransferase esterifies an acyl-group to the sn-1 position of sn-glycerol 3-phosphate to form 1-acyl-sn-glycerol 3-phosphate (lysophosphatidic acid or LPA). Third, the enzyme 1-acyl-sn-glycerol-3-phosphate acyltransferase converts LPA into phosphatidic acid (PA or 1,2-diacyl-sn-glycerol 3-phosphate) by esterifying an acyl-group to the sn-2 position of the glycerol backbone. PA is then transferred to the inner mitochondrial membrane to continue cardiolipin synthesis. Fourth, magnesium-dependent phosphatidate cytidylyltransferase catalyzes the conversion of PA into CDP-diacylglycerol. Fifth, CDP-diacylglycerol--glycerol-3-phosphate 3-phosphatidyltransferase synthesizes phosphatidylglycerophosphate (PGP). Sixth, phosphatidylglycerophosphatase and protein-tyrosine phosphatase dephosphorylates PGP to form phosphatidylglycerol (PG). Last, cardiolipin synthase catalyzes the synthesis of cardiolipin by transferring a phosphatidyl group from a second CDP-diacylglycerol to PG.

Proteins:
Probable glycerol-3-phosphate dehydrogenase 2 (gpdh-2, P34517); Probable cardiolipin synthase (CMP-forming) (crls-1, O01916); Uncharacterized protein (F13D11.3, Q19388); CDP-diacylglycerol--glycerol-3-phosphate 3-phosphatidyltransferase (pgs-1, Q9BL79); Phosphatidate cytidylyltransferase (cdgs-1, P53439); Putative 1-acyl-sn-glycerol-3-phosphate acyltransferase acl-1 (acl-1, Q93841); Probable glycerol-3-phosphate acyltransferase, mitochondrial (acl-6, Q22949)

Metabolites:
CDP-DG(16:0/18:0); CDP-DG(18:0/18:1(9Z)); CL(16:0/18:0/18:0/18:1(9Z)); Coenzyme A; Cytidine monophosphate; Cytidine triphosphate; Dihydroxyacetone phosphate; Glycerol 3-phosphate; Hydrogen Ion; LPA(16:0/0:0); NAD; NADH; PA(16:0/18:0); PG(16:0/18:0); PGP(16:0/18:0); Palmityl-CoA; Phosphate; Pyrophosphate; Stearoyl-CoA; Water

Steps:
1. NADH + Dihydroxyacetone phosphate + Hydrogen Ion => NAD + Glycerol 3-phosphate; catalyst: Glycerol-3-phosphate dehydrogenase [NAD(+)], cytoplasmic (gpdh-2)
2. Palmityl-CoA + Glycerol 3-phosphate => Coenzyme A + LPA(16:0/0:0); catalyst: Probable glycerol-3-phosphate acyltransferase, mitochondrial (acl-6)
3. Stearoyl-CoA + LPA(16:0/0:0) => Coenzyme A + PA(16:0/18:0); catalyst: Putative 1-acyl-sn-glycerol-3-phosphate acyltransferase acl-1 (acl-1)
4. Transport: PA(16:0/18:0) [Mitochondrial Outer Membrane] => PA(16:0/18:0) [Mitochondrial Inner Membrane]
5. Cytidine triphosphate + PA(16:0/18:0) => CDP-DG(16:0/18:0) + Pyrophosphate; catalyst: Phosphatidate cytidylyltransferase (cdgs-1); EC 2.7.7.41
6. CDP-DG(16:0/18:0) + Glycerol 3-phosphate => Cytidine monophosphate + PGP(16:0/18:0); catalyst: CDP-diacylglycerol--glycerol-3-phosphate 3-phosphatidyltransferase (pgs-1); EC 2.7.8.5
7. Water + PGP(16:0/18:0) => PG(16:0/18:0) + Phosphate; catalyst: Uncharacterized protein (F13D11.3)
8. CDP-DG(18:0/18:1(9Z)) + PG(16:0/18:0) => Cytidine monophosphate + CL(16:0/18:0/18:0/18:1(9Z)); catalyst: Probable cardiolipin synthase (CMP-forming) (crls-1)

Linked pathways:
Glycolysis via Dihydroxyacetone phosphate

References:
PMID 22409430, PMID 28978773, PMID 26121959